One subsystem of AGORA2 Bacillus cereus BMG1 7, a genome-scale metabolic model of Bacillus cereus BMG1 7, version 2.01: 24 reactions and 24 genes.

1. Alpha-Amylase, Extracellular (Strch1 -> Strch2)
   8 H2O + starch, structure 1 (1,6-{7[1,4-Glc], 4[1,4-Glc]}) => 8 D-glucose + starch, structure 2 (1,6-{2[1,4-Glc], [1,4-Glc]})  (extracellular space)

2. Oligo-1, 6-Glucosidase (Strch2 ->Strch3), Extracellular
   H2O + starch, structure 2 (1,6-{2[1,4-Glc], [1,4-Glc]}) => D-glucose + Maltose  (extracellular space)

3. Alpha-Amylase, Extracellular (Glygn2 -> Glygn4)
   glycogen, structure 2 (glycogenin-1,6-{7[1,4-Glc], 4[1,4-Glc]}) + 8 H2O => 8 D-glucose + glycogen, structure 4 (glycogenin-1,6-{2[1,4-Glc], [1,4-Glc]})  (extracellular space)

4. Oligo-1, 6-Glucosidase (Glygn4 -> Glygn5), Extracellular
   glycogen, structure 4 (glycogenin-1,6-{2[1,4-Glc], [1,4-Glc]}) + H2O => D-glucose + glycogen, structure 5 (glycogenin-2[1,4-Glc])  (extracellular space)

5. Glucoamylase, Extracellular (Glygn5 -> Malt)
   glycogen, structure 5 (glycogenin-2[1,4-Glc]) + H2O => Tyr-194 of apo-glycogenin protein (primer for glycogen synthesis) + Maltose  (extracellular space)

6. 1,4-beta-D-Glucan glucohydrolase, EC 3.2.1.21
   cellobiose + H2O => 2 D-glucose  (cytosol)
   Genes: IES_RS14695 or IES_RS07515

7. beta-glucosidase (methyl-alpha-D-glucoside), EC 3.2.1.21
   H2O + alpha-Methyl-D-glucoside <=> D-glucose + methanol  (cytosol)
   Genes: IES_RS07515 or IES_RS14695

8. beta-glucosidase, EC 3.2.1.21
   H2O + beta-Methylglucoside <=> D-glucose + methanol  (cytosol)
   Genes: IES_RS14695 or IES_RS07515

9. Sucrose:sucrose 1F-beta-D-fructosyltransferase
   2 Sucrose <=> 1F-beta-D-Fructosylsucrose + D-glucose  (cytosol)
   Genes: WP_000150184.1 or IES_RS11180 or IES_RS02745 or WP_000658370.1

10. Maltodextrin glucosidase (dextrin), EC 3.2.1.20
   Dextrin + 5 H2O => 6 D-glucose  (cytosol)
   Genes: WP_001044704.1 or IES_RS06230 or WP_002101282.1

11. glycogen synthase (ADPGlc), EC 2.4.1.21
   ADP alpha-D-glucoside(2-) => ADP + Glycogen + H+  (cytosol)
   Genes: IES_RS01810

12. glycogen phosphorylase
   Glycogen + phosphate => D-Glucose 1-phosphate  (cytosol)
   Genes: WP_000494096.1 or IES_RS01815

13. 3 phospho D glyceroyl phosphate alpha D glucose 1 phosphate 6 phosphotransferase
   3-Phospho-D-glyceroyl phosphate + D-Glucose 1-phosphate => 3-Phospho-D-glycerate + Alpha-D-Glucose 1,6-bisphosphate  (cytosol)
   Genes: IES_RS03230

14. Glucose-1-phosphate cytidylyltransferase (EC 2.7.7.33)
   CTP + D-Glucose 1-phosphate + H+ <=> CDPglucose + Diphosphate  (cytosol)
   Genes: WP_000864432.1 or WP_000648806.1 or IES_RS09550 or IES_RS08825

15. D Glucose 1 phosphate D glucose 1 phosphate 6 phosphotransferase irreversible
   2 D-Glucose 1-phosphate + H+ => Alpha-D-Glucose 1,6-bisphosphate + D-glucose  (cytosol)
   Genes: WP_001227523.1

16. Isomaltose 6-alpha-D-glucanohydrolase, EC 3.2.1.10
   H2O + Isomaltose, Brachiose => 2 D-glucose  (cytosol)
   Genes: WP_001044704.1 or IES_RS06230 or WP_002101282.1

17. Maltodextrin glucosidase (maltoheptaose), EC 3.2.1.1
   H2O + maltoheptaose => D-glucose + Maltohexaose  (cytosol)
   Genes: WP_001044704.1 or IES_RS06230 or WP_002101282.1

18. Maltodextrin glucosidase (maltohexaose), EC 3.2.1.1
   H2O + Maltohexaose => D-glucose + maltopentaose  (cytosol)
   Genes: IES_RS06230 or WP_002101282.1 or WP_001044704.1

19. Maltodextrin glucosidase (maltopentaose), EC 3.2.1.1
   H2O + maltopentaose => D-glucose + Maltotetraose  (cytosol)
   Genes: WP_001044704.1 or WP_002101282.1 or IES_RS06230

20. Maltodextrin glucosidase (maltotetraose), EC 3.2.1.1
   H2O + Maltotetraose => D-glucose + maltotriose  (cytosol)
   Genes: IES_RS06230 or WP_002101282.1 or WP_001044704.1

21. Maltodextrin Glucosidase (Maltotriose), EC 3.2.1.20
   H2O + maltotriose => D-glucose + Maltose  (cytosol)
   Genes: IES_RS06230 or WP_002101282.1 or WP_001044704.1

22. Alpha-Glucosidase, EC 3.2.1.20
   H2O + Maltose => 2 D-glucose  (cytosol)
   Genes: (WP_001044704.1 or WP_002101282.1 or IES_RS06230) or IES_RS32800

23. maltose O-acetyltransferase, EC 2.3.1.79
   Acetyl-CoA + Maltose <=> Acetyl-maltose + CoA  (cytosol)
   Genes: (WP_002101427.1 or IES_RS02905) or (IES_RS32000 or IES_RS09080)

24. trehalose-6-phosphate hydrolase, EC 3.2.1.93
   H2O + alpha,alpha-Trehalose 6-phosphate => D-Glucose 6-phosphate + D-glucose  (cytosol)
   Genes: IES_RS10995

Genes: IES_RS14695, IES_RS07515, WP_001044704.1, IES_RS06230, WP_002101282.1, IES_RS03230, WP_000864432.1, WP_000648806.1, IES_RS09550, IES_RS08825, WP_001227523.1, WP_000494096.1, IES_RS01815, IES_RS01810, IES_RS32800, WP_002101427.1, IES_RS02905, IES_RS32000, IES_RS09080, WP_000150184.1, IES_RS11180, IES_RS02745, WP_000658370.1, IES_RS10995

Subsystem: Starch and sucrose metabolism